Ubiquinone and other terpenoid-quinone biosynthesis in Pseudomonas aeruginosa PAO1
Subsystem of Pseudomonas_aeruginosa_PAO1_SEED_model (yw595/SEED), a genome-scale metabolic model of Pseudomonas aeruginosa PAO1. It holds 10 reactions and 9 genes.
The model file names no subsystems; reactions are grouped by the subsystem or pathway that their identifiers have in BiGG, VMH, KEGG or MetaCyc, so a group may be only a fragment of its pathway.

reaction | equation | compartment | EC | gene rule | PMID
S-adenosyl-L-methionine:2-nonaprenyl-3-methyl-5-hydroxy-6-methoxy- | S-Adenosyl-L-methionine + 3-Demethylubiquinone-9 <-> S-Adenosyl-homocysteine + Ubiquinone-9 | cytosol | 2.1.1.64 | ubiG [PA3171] | -
2-octaprenyl-6-hydroxyphenol methylase | S-Adenosyl-L-methionine + 2-Octaprenyl-6-hydroxyphenol <-> S-Adenosyl-homocysteine + H+ + 2-Octaprenyl-6-methoxyphenol | cytosol | 2.1.1.64 | ubiG [PA3171] | -
chorismate pyruvate-lyase (4-hydroxybenzoate-forming) | Chorismate -> Pyruvate + 4-Hydroxybenzoate | cytosol | 4.1.3.40 | PA5357 | -
Hydroxybenzoate octaprenyltransferase | 4-Hydroxybenzoate + Farnesylfarnesylgeraniol -> PPi + 3-Octaprenyl-4-hydroxybenzoate | cytosol | 2.5.1.- | ubiA [PA5358] | -
Octaprenyl-hydroxybenzoate decarboxylase | H+ + 3-Octaprenyl-4-hydroxybenzoate -> CO2 + 2-Octaprenylphenol | cytosol | 4.1.1.- | PA5237,PA0254 | -
s-adenosylmethione:2-demethylmenaquinol methyltransferase | S-Adenosyl-L-methionine + H+ + 2dmmq7 -> S-Adenosyl-homocysteine + mql7 | cytosol | 2.1.1.- | PA1772 | -
Chorismate hydroxymutase | Chorismate <-> Isochorismate | cytosol | 5.4.4.2 | pchA [PA4231] | -
O-Succinylbenzoate:CoA ligase (AMP-forming) | ATP + CoA + H+ + Succinylbenzoate -> PPi + AMP + Succinylbenzoyl-CoA | cytosol | 6.2.1.26 | PA3299,PA3860,PA3924,PA1215,PA4198,PA1617,PA2557,PA3300 | -
L-Tyrosine:2-oxoglutarate aminotransferase | 2-Oxoglutarate + L-Tyrosine <-> L-Glutamate + p-hydroxyphenylpyruvate | cytosol | 2.6.1.1, 2.6.1.9 | PA2897,PA2032,PA4132,PA3798,PA3659,PA4722,PA2828 | -
4-Hydroxyphenylpyruvate:oxygen oxidoreductase | O2 + p-hydroxyphenylpyruvate -> CO2 + Homogentisate | cytosol | 1.13.11.27 | PA0242,PA0865 | -